beta-Alanine metabolism in Phaeobacter gallaeciensis (strain 2.10)
Subsystem of Path2Models BMID000000142247, a genome-scale metabolic model of Phaeobacter gallaeciensis (strain 2.10). It holds 6 reactions and 5 genes.
The model assigns no subsystems; reactions are grouped by the KEGG pathway of their KEGG reaction, so a group may be only a fragment of its pathway. Arrows are two-way because the pipeline did not curate directions.

1. 5,6-Dihydrouracil amidohydrolase (MNXR1580_i), EC 3.5.2.2
   H2O + 5,6-dihydrouracil <=> H(+) + N-carbamoyl-beta-alaninate  (intracellular)
   Genes: PGA2_c12820

2. S-adenosylmethioninamine:spermidine 3-aminopropyltransferase (MNXR4895_i), EC 2.5.1.16, 2.5.1.22
   H(+) + 5'-S-methyl-5'-thioadenosine + spermine(4+) <=> spermidine(3+) + S-adenosylmethioninaminium  (intracellular)
   Genes: PGA2_c14360

3. 3-Hydroxypropionyl-CoA hydro-lyase (MNXR4458_i), EC 4.2.1.116, 4.2.1.17
   H2O + acryloyl-CoA(4-) <=> 3-hydroxypropanoyl-CoA(4-)  (intracellular)
   Genes: PGA2_c12020

4. (R)-Pantoate:beta-alanine ligase (AMP-forming) (MNXR4088_i), EC 6.3.2.1
   H(+) + diphosphate(3-) + AMP + (R)-pantothenate <=> beta-alanine zwitterion + ATP + (R)-pantoate  (intracellular)
   Genes: PGA2_c00660

5. 3-Oxopropanoate:NAD+ oxidoreductase (decarboxylating, CoA-acetylating) (MNXR3607_i), EC 1.2.1.-, 1.2.1.18, 1.2.1.27
   CoA + 3-oxopropanoate + NAD(+) <=> NADH(2-) + CO(2) + acetyl-CoA(4-)  (intracellular)
   Genes: PGA2_c17100

6. 3-Oxopropanoate:NADP+ oxidoreductase (decarboxylating, CoA-acetylating) (MNXR5704_i), EC 1.2.1.-, 1.2.1.18
   CO(2) + acetyl-CoA(4-) + NADPH <=> CoA + 3-oxopropanoate + NADP(+)  (intracellular)
   Genes: PGA2_c17100

Genes: PGA2_c12820, PGA2_c14360, PGA2_c12020, PGA2_c17100, PGA2_c00660